Nitrogen metabolism in Aliivibrio salmonicida
Subsystem of Aliivibrio_salmonicida_A_A25_bc69_testmultiplegenomes (TheMEMOLab/SalmonMicrobialGenomeAtlas_SMGA), a genome-scale metabolic model of Aliivibrio salmonicida. It holds 3 reactions and 2 genes.

- H2O + NAD+ + Ammonium <=> 2 H+ + Hydroxylamine + NADH in the cytosol. NADH:hydroxylamine oxidoreductase, encoded by Aliivibrio_salmonicida_A_A25_bc69__testmultiplegenomes.RAST.CDS.4057.
- NADH + 2 Nitric oxide + 2 O2 => H+ + NAD+ + 2 Nitrate in the cytosol. nitric oxide dioxygenase (EC 1.14.12.17), encoded by Aliivibrio_salmonicida_A_A25_bc69__testmultiplegenomes.RAST.CDS.2599.
- NADPH + 2 Nitric oxide + 2 O2 => H+ + NADP+ + 2 Nitrate in the cytosol. nitric oxide dioxygenase (EC 1.14.12.17), encoded by Aliivibrio_salmonicida_A_A25_bc69__testmultiplegenomes.RAST.CDS.2599.